IMPSYN-HIGH-HCO3 in an organism or community that the file does not name
Subsystem of MGYG000318321.gff (ParkinsonLab/ChickenGIT_modeling), a genome-scale metabolic model of an organism or community that the file does not name. It holds 5 reactions and 3 genes.

- Adenylosuccinate ⇌ AMP + Fumarate in the cytosol. N6-(1,2-dicarboxyethyl)AMP AMP-lyase (fumarate-forming) (EC 4.3.2.2), encoded by MGYG000318321_5_101578_102996. KEGG R01083; MetaNetX MNXR95493.
- SAICAR ⇌ H+ + Fumarate + AICAR in the cytosol. 1-(5'-Phosphoribosyl)-5-amino-4-(N-succinocarboxamide)-imidazole AMP-lyase (EC 4.3.2.2), encoded by MGYG000318321_5_101578_102996. MetaNetX MNXR95494.
- 10-Formyltetrahydrofolate + AICAR ⇌ Tetrahydrofolate + FAICAR in the cytosol. 10-Formyltetrahydrofolate:5'-phosphoribosyl-5-amino-4-imidazolecarboxamide formyltransferase (EC 2.1.2.3), encoded by MGYG000318321_1_39677_38148. KEGG R04560; MetaNetX MNXR95639.
- H2O + IMP ⇌ FAICAR in the cytosol. IMP 1,2-hydrolase (decyclizing) (EC 3.5.4.10), encoded by MGYG000318321_1_39677_38148. KEGG R01127; MetaNetX MNXR100783.
- ATP + L-Aspartate + 5'-Phosphoribosyl-4-carboxy-5-aminoimidazole → H+ + ADP + Phosphate + SAICAR in the cytosol. 1-(5-Phosphoribosyl)-5-amino-4-carboxyimidazole:L-aspartate ligase (ADP-forming) (EC 6.3.2.6), encoded by MGYG000318321_1_42061_41366. MetaNetX MNXR103158.

Genes: MGYG000318321_5_101578_102996, MGYG000318321_1_39677_38148, MGYG000318321_1_42061_41366